AGORA2 Staphylococcus aureus subsp aureus 21283: Starch and sucrose metabolism
Organism: Staphylococcus aureus subsp aureus 21283
5 reactions and 3 genes.

- H2O + Sucrose 6-phosphate -> D-Fructose + D-Glucose 6-phosphate in the cytosol. beta-fructofuranosidase (EC 3.2.1.26), no gene assigned. MetaNetX MNXR82862.
- H2O + Maltose -> 2 D-glucose in the cytosol. Alpha-Glucosidase (EC 3.2.1.20), encoded by SA21283_RS04110. KEGG R00028; MetaNetX MNXR101350.
- H2O + Maltose 6-phosphate -> D-Glucose 6-phosphate + D-glucose in the cytosol. maltose-6-phosphate hydrolase (EC 3.2.1.122), no gene assigned. MetaNetX MNXR93691.
- Acetyl-CoA + Maltose <-> Acetyl-maltose + CoA in the cytosol. maltose O-acetyltransferase (EC 2.3.1.79), encoded by SA21283_RS11475. MetaNetX MNXR3392.
- H2O + alpha,alpha-Trehalose 6-phosphate -> D-Glucose 6-phosphate + D-glucose in the cytosol. trehalose-6-phosphate hydrolase (EC 3.2.1.93), encoded by SA21283_RS04735. MetaNetX MNXR93690.